Vitamin E metabolism in Homo sapiens
Subsystem of blankName (saracardoso/Metabolic_Models), a genome-scale metabolic model of Homo sapiens. It holds 45 reactions and 55 genes.

1. MAR06426, EC 1.14.13.30
   alpha-tocotrienol + H+ + NADPH + O2 => 13-hydroxy-alpha-tocotrienol + H2O + NADP+  (cytosol)
   Genes: CYP4F11 or CYP4F22 or CYP4F2 or CYP4F8 or CYP4F3
   Evidence: PMID 11997390, 10191290, 12368403, 11997390, 10191290, 12368403

2. MAR06428, EC 1.14.13.30
   13-hydroxy-alpha-tocotrienol + H+ + 2 NADPH + 2 O2 => 13-carboxy-alpha-tocotrienol + 3 H2O + 2 NADP+  (cytosol)
   Genes: CYP4F11 or CYP4F22 or CYP4F2 or CYP4F8 or CYP4F3
   Evidence: PMID 10191290, 11997390, 12368403, 11997390, 12368403, 10191290

3. MAR06427, EC 1.14.13.30
   alpha-tocotrienol + H+ + NADPH + O2 => 13-hydroxy-alpha-tocotrienol + H2O + NADP+  (endoplasmic reticulum)
   Genes: CYP4F11 or CYP4F22 or CYP4F2 or CYP4F8 or CYP4F3
   Evidence: PMID 11997390, 10191290, 12368403, 11997390, 10191290, 12368403 Closed in the default model.

4. MAR06429, EC 1.14.13.30
   13-hydroxy-alpha-tocotrienol + H+ + 2 NADPH + 2 O2 => 13-carboxy-alpha-tocotrienol + 3 H2O + 2 NADP+  (endoplasmic reticulum)
   Genes: CYP4F11 or CYP4F22 or CYP4F2 or CYP4F8 or CYP4F3
   Evidence: PMID 10191290, 11997390, 12368403, 11997390, 12368403, 10191290 Closed in the default model.

5. MAR06432, EC 1.1.1.35, 1.3.3.6, 2.3.1.154, 2.3.1.16, 3.1.2.2, 4.2.1.17, 5.1.99.4, 6.2.1.-
   13-carboxy-alpha-tocotrienol + ATP + CoA + 2 H2O + NAD+ => 11-carboxy-alpha-tocotrienol + AMP + 2 H+ + NADH + PPi + propanoyl-CoA  (mitochondria)
   Genes: ACAA1 or HSD17B10 or HADHA or ACOX3 or ACOT7 or ACOT8 or ACOT2 or ECHS1 or SLC27A1 or HSD17B4 or BAAT or HADHB or HADH or SLC27A2 or SLC27A3 or AASDH or ACOX1 or ACSF2 or SLC27A4 or ACAA2 or ACSF3 or ACOT4 or ACOT1 or AMACR

6. MAR06433, EC 1.1.1.35, 1.3.1.34, 1.3.3.6, 2.3.1.16, 3.1.2.2, 3.1.2.27, 4.2.1.17, 5.1.99.4, 5.3.3.8, 6.2.1.-
   11-carboxy-alpha-tocotrienol + ATP + CoA + 2 H2O + NAD+ + O2 => 9-carboxy-alpha-tocotrienol + acetyl-CoA + AMP + 2 H+ + H2O2 + NADH + PPi  (mitochondria)
   Genes: ACAA1 or HSD17B10 or HADHA or ACOX3 or ACOT7 or ACOT8 or DECR1 or ACOT2 or ECHS1 or SLC27A1 or HSD17B4 or BAAT or HADHB or HADH or SLC27A2 or SLC27A3 or AASDH or ACOX1 or ACSF2 or SLC27A4 or ACAA2 or ECI1 or ACSF3 or ACOT4 or ACOT1 or ECI2 or AMACR or DECR2

7. MAR06434
   9-carboxy-alpha-tocotrienol + ATP + CoA + 2 H2O + NAD+ => 7-carboxy-alpha-tocotrienol + AMP + 2 H+ + NADH + PPi + propanoyl-CoA  (mitochondria)

8. MAR06435, EC 1.1.1.35, 1.3.1.34, 1.3.3.6, 2.3.1.16, 3.1.2.2, 3.1.2.27, 4.2.1.17, 5.1.99.4, 5.3.3.8, 6.2.1.-
   7-carboxy-alpha-tocotrienol + ATP + CoA + 2 H2O + O2 => 5-carboxy-alpha-chromanol + acetyl-CoA + AMP + H+ + H2O2 + PPi  (mitochondria)
   Genes: ACAA1 or HSD17B10 or HADHA or ACOX3 or ACOT7 or ACOT8 or DECR1 or ACOT2 or ECHS1 or SLC27A1 or HSD17B4 or BAAT or HADHB or HADH or SLC27A2 or SLC27A3 or AASDH or ACOX1 or ACSF2 or SLC27A4 or ACAA2 or ECI1 or ACSF3 or ACOT4 or ACOT1 or ECI2 or AMACR or DECR2

9. MAR06436, EC 1.1.1.35, 1.3.3.6, 2.3.1.154, 2.3.1.16, 3.1.2.2, 4.2.1.17, 5.1.99.4, 6.2.1.-
   5-carboxy-alpha-chromanol + ATP + CoA + 2 H2O + NAD+ + O2 => 3-carboxy-alpha-chromanol + AMP + 2 H+ + H2O2 + NADH + PPi + propanoyl-CoA  (mitochondria)
   Genes: ACAA1 or HSD17B10 or HADHA or ACOX3 or ACOT7 or ACOT8 or ACOT2 or ECHS1 or SLC27A1 or HSD17B4 or BAAT or HADHB or HADH or SLC27A2 or SLC27A3 or AASDH or ACOX1 or ACSF2 or SLC27A4 or ACAA2 or ACSF3 or ACOT4 or ACOT1 or AMACR

10. MAR06441, EC 1.14.13.30
   gamma-tocotrienol + H+ + NADPH + O2 => 13-hydroxy-gamma-tocotrienol + H2O + NADP+  (cytosol)
   Genes: CYP4F11 or CYP4F22 or CYP4F2 or CYP4F8 or CYP4F3
   Evidence: PMID 11997390, 10191290, 12368403, 11997390, 10191290, 12368403 Closed in the default model.

11. MAR06443, EC 1.14.13.30
   13-hydroxy-gamma-tocotrienol + H+ + 2 NADPH + 2 O2 => 13-carboxy-gamma-tocotrienol + 3 H2O + 2 NADP+  (cytosol)
   Genes: CYP4F11 or CYP4F22 or CYP4F2 or CYP4F8 or CYP4F3
   Evidence: PMID 11997390, 10191290, 12368403, 11997390, 10191290, 12368403 Closed in the default model.

12. MAR06442, EC 1.14.13.30
   gamma-tocotrienol + H+ + NADPH + O2 => 13-hydroxy-gamma-tocotrienol + H2O + NADP+  (endoplasmic reticulum)
   Genes: CYP4F11 or CYP4F22 or CYP4F2 or CYP4F8 or CYP4F3
   Evidence: PMID 11997390, 10191290, 12368403, 11997390, 10191290, 12368403 Closed in the default model.

13. MAR06444, EC 1.14.13.30
   13-hydroxy-gamma-tocotrienol + H+ + 2 NADPH + 2 O2 => 13-carboxy-gamma-tocotrienol + 3 H2O + 2 NADP+  (endoplasmic reticulum)
   Genes: CYP4F11 or CYP4F22 or CYP4F2 or CYP4F8 or CYP4F3
   Evidence: PMID 11997390, 10191290, 12368403, 11997390, 10191290, 12368403 Closed in the default model.

14. MAR06447
   13-carboxy-gamma-tocotrienol + ATP + CoA + 2 H2O + NAD+ => 11-carboxy-gamma-tocotrienol + AMP + 2 H+ + NADH + PPi + propanoyl-CoA  (mitochondria) Closed in the default model.

15. MAR06448, EC 1.1.1.35, 1.3.1.34, 1.3.3.6, 2.3.1.16, 3.1.2.2, 3.1.2.27, 4.2.1.17, 5.1.99.4, 5.3.3.8, 6.2.1.-
   11-carboxy-gamma-tocotrienol + ATP + CoA + 2 H2O + NAD+ + O2 => 9-carboxy-gamma-tocotrienol + acetyl-CoA + AMP + 2 H+ + H2O2 + NADH + PPi  (mitochondria)
   Genes: ACAA1 or HSD17B10 or HADHA or ACOX3 or ACOT7 or ACOT8 or DECR1 or ACOT2 or ECHS1 or SLC27A1 or HSD17B4 or BAAT or HADHB or HADH or SLC27A2 or SLC27A3 or AASDH or ACOX1 or ACSF2 or SLC27A4 or ACAA2 or ECI1 or ACSF3 or ACOT4 or ACOT1 or ECI2 or AMACR or DECR2 Closed in the default model.

16. MAR06450, EC 1.1.1.35, 1.3.3.6, 2.3.1.154, 2.3.1.16, 3.1.2.2, 4.2.1.17, 5.1.99.4, 6.2.1.-
   9-carboxy-gamma-tocotrienol + ATP + CoA + 2 H2O + NAD+ => 7-carboxy-gamma-tocotrienol + AMP + 2 H+ + NADH + PPi + propanoyl-CoA  (mitochondria)
   Genes: ACAA1 or HSD17B10 or HADHA or ACOX3 or ACOT7 or ACOT8 or ACOT2 or ECHS1 or SLC27A1 or HSD17B4 or BAAT or HADHB or HADH or SLC27A2 or SLC27A3 or AASDH or ACOX1 or ACSF2 or SLC27A4 or ACAA2 or ACSF3 or ACOT4 or ACOT1 or AMACR Closed in the default model.

17. MAR06451, EC 1.1.1.35, 1.3.1.34, 1.3.3.6, 2.3.1.16, 3.1.2.2, 3.1.2.27, 4.2.1.17, 5.1.99.4, 5.3.3.8, 6.2.1.-
   7-carboxy-gamma-tocotrienol + ATP + CoA + 2 H2O + O2 => 5-carboxy-gamma-chromanol + acetyl-CoA + AMP + H+ + H2O2 + PPi  (mitochondria)
   Genes: ACAA1 or HSD17B10 or HADHA or ACOX3 or ACOT7 or ACOT8 or DECR1 or ACOT2 or ECHS1 or SLC27A1 or HSD17B4 or BAAT or HADHB or HADH or SLC27A2 or SLC27A3 or AASDH or ACOX1 or ACSF2 or SLC27A4 or ACAA2 or ECI1 or ACSF3 or ACOT4 or ACOT1 or ECI2 or AMACR or DECR2 Closed in the default model.

18. MAR06453, EC 1.1.1.35, 1.3.3.6, 2.3.1.154, 2.3.1.16, 3.1.2.2, 4.2.1.17, 5.1.99.4, 6.2.1.-
   5-carboxy-gamma-chromanol + ATP + CoA + 2 H2O + NAD+ + O2 => AMP + gamma-carboxyethyl-hydroxychroman + 2 H+ + H2O2 + NADH + PPi + propanoyl-CoA  (mitochondria)
   Genes: ACAA1 or HSD17B10 or HADHA or ACOX3 or ACOT7 or ACOT8 or ACOT2 or ECHS1 or SLC27A1 or HSD17B4 or BAAT or HADHB or HADH or SLC27A2 or SLC27A3 or AASDH or ACOX1 or ACSF2 or SLC27A4 or ACAA2 or ACSF3 or ACOT4 or ACOT1 or AMACR

19. MAR06459
   5-nitro-gamma-tocopherol <=> gamma-tocopheroxyl-radical + nitrite  (cytosol)
   Evidence: PMID 11890747, 9789014

20. MAR06456
   gamma-tocopheroxyl-radical + H+ <=> gamma-tocopherol  (cytosol)
   Evidence: PMID 9789014

21. MAR06460
   5-nitro-gamma-tocopherol + H2O <=> gamma-tocopherol + H+ + peroxynitrite  (cytosol)
   Evidence: PMID 11890747

22. MAR06464, EC 1.14.13.30
   gamma-tocopherol + H+ + NADPH + O2 => 13-hydroxy-gamma-tocopherol + H2O + NADP+  (cytosol)
   Genes: CYP4F11 or CYP4F22 or CYP4F2 or CYP4F8 or CYP4F3
   Evidence: PMID 11997390

23. MAR06466, EC 1.14.13.30
   13-hydroxy-gamma-tocopherol + H+ + 2 NADPH + 2 O2 => 13-carboxy-gamma-tocopherol + 3 H2O + 2 NADP+  (cytosol)
   Genes: CYP4F11 or CYP4F22 or CYP4F2 or CYP4F8 or CYP4F3
   Evidence: PMID 11997390

24. RE3636C (MAR04007), EC 1.3.3.6
   gamma-tocopheroxyl-radical + H2O => 8alpha-hydroxy-gamma-tocopherone + H+  (cytosol)
   Evidence: PMID 10385606, 11722951, 9789014 Closed in the default model.

25. MAR06457
   8alpha-hydroxy-gamma-tocopherone => gamma-tocopheroxyl-radical + hydroxide  (cytosol)
   Evidence: PMID 10385606, 9789014, 11722951 Closed in the default model.

26. MAR06465, EC 1.14.13.30
   gamma-tocopherol + H+ + NADPH + O2 => 13-hydroxy-gamma-tocopherol + H2O + NADP+  (endoplasmic reticulum)
   Genes: CYP4F11 or CYP4F22 or CYP4F2 or CYP4F8 or CYP4F3
   Evidence: PMID 11997390 Closed in the default model.

27. MAR06467, EC 1.14.13.30
   13-hydroxy-gamma-tocopherol + H+ + 2 NADPH + 2 O2 => 13-carboxy-gamma-tocopherol + 3 H2O + 2 NADP+  (endoplasmic reticulum)
   Genes: CYP4F11 or CYP4F22 or CYP4F2 or CYP4F8 or CYP4F3
   Evidence: PMID 11997390 Closed in the default model.

28. MAR06470
   13-carboxy-gamma-tocopherol + ATP + CoA + 2 H2O + NAD+ + O2 => 11-carboxy-gamma-chromanol + AMP + 2 H+ + H2O2 + NADH + PPi + propanoyl-CoA  (mitochondria)

29. MAR06471, EC 1.1.1.35, 1.3.3.6, 2.3.1.154, 2.3.1.16, 3.1.2.2, 4.2.1.17, 5.1.99.4, 6.2.1.-
   11-carboxy-gamma-chromanol + ATP + CoA + 2 H2O + NAD+ + O2 => 9-carboxy-gamma-chromanol + acetyl-CoA + AMP + 2 H+ + H2O2 + NADH + PPi  (mitochondria)
   Genes: ACAA1 or HSD17B10 or HADHA or ACOX3 or ACOT7 or ACOT8 or ACOT2 or ECHS1 or SLC27A1 or HSD17B4 or BAAT or HADHB or HADH or SLC27A2 or SLC27A3 or AASDH or ACOX1 or ACSF2 or SLC27A4 or ACAA2 or ACSF3 or ACOT4 or ACOT1 or AMACR

30. MAR06472, EC 1.1.1.35, 1.3.3.6, 2.3.1.154, 2.3.1.16, 3.1.2.2, 4.2.1.17, 5.1.99.4, 6.2.1.-
   9-carboxy-gamma-chromanol + ATP + CoA + 2 H2O + NAD+ + O2 => 7-carboxy-gamma-chromanol + AMP + 2 H+ + H2O2 + NADH + PPi + propanoyl-CoA  (mitochondria)
   Genes: ACAA1 or HSD17B10 or HADHA or ACOX3 or ACOT7 or ACOT8 or ACOT2 or ECHS1 or SLC27A1 or HSD17B4 or BAAT or HADHB or HADH or SLC27A2 or SLC27A3 or AASDH or ACOX1 or ACSF2 or SLC27A4 or ACAA2 or ACSF3 or ACOT4 or ACOT1 or AMACR

31. MAR06473, EC 1.1.1.35, 1.3.3.6, 2.3.1.154, 2.3.1.16, 3.1.2.2, 4.2.1.17, 5.1.99.4, 6.2.1.-
   7-carboxy-gamma-chromanol + ATP + CoA + 2 H2O + NAD+ + O2 => 5-carboxy-gamma-chromanol + acetyl-CoA + AMP + 2 H+ + H2O2 + NADH + PPi  (mitochondria)
   Genes: ACAA1 or HSD17B10 or HADHA or ACOX3 or ACOT7 or ACOT8 or ACOT2 or ECHS1 or SLC27A1 or HSD17B4 or BAAT or HADHB or HADH or SLC27A2 or SLC27A3 or AASDH or ACOX1 or ACSF2 or SLC27A4 or ACAA2 or ACSF3 or ACOT4 or ACOT1 or AMACR

32. MAR06476, EC 1.14.13.30
   alpha-tocopherol + H+ + NADPH + O2 => 13-hydroxy-alpha-tocopherol + H2O + NADP+  (cytosol)
   Genes: CYP4F11 or CYP4F22 or CYP4F2 or CYP4F8 or CYP4F3
   Evidence: PMID 11997390

33. MAR06478, EC 1.14.13.30
   13-hydroxy-alpha-tocopherol + H+ + 2 NADPH + 2 O2 => 13-carboxy-alpha-tocopherol + 3 H2O + 2 NADP+  (cytosol)
   Genes: CYP4F11 or CYP4F22 or CYP4F2 or CYP4F8 or CYP4F3
   Evidence: PMID 11997390

34. MAR06500
   alpha-tocopheryl hydroquinone [cytosol] + ubiquinone [mitochondria] => alpha-tocopheryl quinone [cytosol] + ubiquinol [mitochondria]
   Evidence: PMID 9223282, 9223282 Closed in the default model.

35. MAR06477, EC 1.14.13.30
   alpha-tocopherol + H+ + NADPH + O2 => 13-hydroxy-alpha-tocopherol + H2O + NADP+  (endoplasmic reticulum)
   Genes: CYP4F11 or CYP4F22 or CYP4F2 or CYP4F8 or CYP4F3
   Evidence: PMID 11997390 Closed in the default model.

36. MAR06479, EC 1.14.13.30
   13-hydroxy-alpha-tocopherol + H+ + 2 NADPH + 2 O2 => 13-carboxy-alpha-tocopherol + 3 H2O + 2 NADP+  (endoplasmic reticulum)
   Genes: CYP4F11 or CYP4F22 or CYP4F2 or CYP4F8 or CYP4F3
   Evidence: PMID 11997390 Closed in the default model.

37. MAR06482
   13-carboxy-alpha-tocopherol + ATP + CoA + 2 H2O + NAD+ + O2 => 11-carboxy-alpha-chromanol + AMP + 2 H+ + H2O2 + NADH + PPi + propanoyl-CoA  (mitochondria)

38. MAR06484, EC 1.1.1.35, 1.3.3.6, 2.3.1.154, 2.3.1.16, 3.1.2.2, 4.2.1.17, 5.1.99.4, 6.2.1.-
   11-carboxy-alpha-chromanol + ATP + CoA + 2 H2O + NAD+ + O2 => 9-carboxy-alpha-chromanol + acetyl-CoA + AMP + 2 H+ + H2O2 + NADH + PPi  (mitochondria)
   Genes: ACAA1 or HSD17B10 or HADHA or ACOX3 or ACOT7 or ACOT8 or ACOT2 or ECHS1 or SLC27A1 or HSD17B4 or BAAT or HADHB or HADH or SLC27A2 or SLC27A3 or AASDH or ACOX1 or ACSF2 or SLC27A4 or ACAA2 or ACSF3 or ACOT4 or ACOT1 or AMACR

39. MAR06486, EC 1.1.1.35, 1.3.3.6, 2.3.1.154, 2.3.1.16, 3.1.2.2, 4.2.1.17, 5.1.99.4, 6.2.1.-
   9-carboxy-alpha-chromanol + ATP + CoA + 2 H2O + NAD+ + O2 => 7-carboxy-alpha-chromanol + AMP + 2 H+ + H2O2 + NADH + PPi + propanoyl-CoA  (mitochondria)
   Genes: ACAA1 or HSD17B10 or HADHA or ACOX3 or ACOT7 or ACOT8 or ACOT2 or ECHS1 or SLC27A1 or HSD17B4 or BAAT or HADHB or HADH or SLC27A2 or SLC27A3 or AASDH or ACOX1 or ACSF2 or SLC27A4 or ACAA2 or ACSF3 or ACOT4 or ACOT1 or AMACR

40. MAR06488
   7-carboxy-alpha-chromanol + ATP + CoA + 2 H2O + NAD+ + O2 => 5-carboxy-alpha-chromanol + acetyl-CoA + AMP + 2 H+ + H2O2 + NADH + PPi  (mitochondria)

41. RE2327C (MAR03047), EC 1.14.99.10
   alpha-tocopheryl hydroquinone + ubiquinone => alpha-tocopheryl quinone + ubiquinol  (cytosol)
   Evidence: PMID 9223282 Closed in the default model.

42. MAR06490, EC 2.4.1.17
   gamma-carboxyethyl-hydroxychroman + UDP-glucuronate => gamma-CEHC-glucuronide + UDP  (cytosol)
   Genes: UGT2B10 or UGT2A3 or UGT2B28 or UGT3A1 or UGT2B4 or UGT1A6 or UGT3A2 or UGT2B7 or UGT2A1 or UGT2B15 or UGT2B17 or UGT2B11 or UGT1A5 or UGT1A9 or UGT1A1 or UGT1A8 or UGT1A10 or UGT1A3 or UGT1A7 or UGT1A4
   Evidence: PMID 10191290 Closed in the default model.

43. MAR06492, EC 3.2.1.31
   gamma-CEHC-glucuronide + H2O <=> gamma-carboxyethyl-hydroxychroman + glucuronate + H+  (cytosol)
   Genes: KL or GUSB
   Evidence: PMID 10191290, 10191290

44. MAR06495, EC 2.4.1.17
   3-carboxy-alpha-chromanol + UDP-glucuronate => alpha-CEHC-glucuronide + UDP  (cytosol)
   Genes: UGT2B10 or UGT2A3 or UGT2B28 or UGT3A1 or UGT2B4 or UGT1A6 or UGT3A2 or UGT2B7 or UGT2A1 or UGT2B15 or UGT2B17 or UGT2B11 or UGT1A5 or UGT1A9 or UGT1A1 or UGT1A8 or UGT1A10 or UGT1A3 or UGT1A7 or UGT1A4
   Evidence: PMID 10191290

45. MAR06496, EC 3.2.1.31
   alpha-CEHC-glucuronide + H2O => 3-carboxy-alpha-chromanol + glucuronate + H+  (cytosol)
   Genes: KL or GUSB
   Evidence: PMID 10191290, 11818531, 11087858, 10690708